A KEGG organism pathway
Organism: Marinobacter sp. NP-4(2019) (Prokaryotes > Bacteria > other Gammaproteobacteria > Marinobacter)
Projected from a reference pathway through KEGG orthologs, so not all of it need apply to this organism.

Genes:
  wecA (EHN06_13750): undecaprenyl-phosphate alpha-N-acetylglucosaminyl 1-phosphate transferase [K02851; EC 2.7.8.33, 2.7.8.35]
  cysE (EHN06_09205): serine O-acetyltransferase [K00640; EC 2.3.1.30]

The pathway described above: Exopolysaccharide biosynthesis - Marinobacter sp. NP-4(2019)
KEGG pathway manp00543
Class: Metabolism > Glycan biosynthesis and metabolism

Extracellular polysaccharides or exopolysaccharides (EPS) are diverse macromolecules synthesized by microorganisms and secreted into the surrounding environment. Major parts of biofilms for bacterial communities are formed by exopolysaccharides, such as colonic acid, alginate, Psl polysaccharide, poly-N-acetyl-glucosamine and vibrio polysaccharide. Other examples of EPSs include amylovoran and stewartan in plant-pathogenic bacteria, as well as industrially used xanthan.
